# Galactose metabolism - Acidovorax sp. RAC01
KEGG pathway acra00052
Organism: Acidovorax sp. RAC01 (Prokaryotes > Bacteria > Betaproteobacteria > Acidovorax)
Genes are placed on KEGG's reference pathway by orthology. The organism may not use every step.
Class: Metabolism > Carbohydrate metabolism

Reactions
* UDP-alpha-D-galactose <=> UDP-glucose. UDP-glucose <=> UDP-alpha-D-galactose (R00291, EC 5.1.3.2). Catalysed by UDP-glucose 4-epimerase: galE (BSY15_723), BSY15_2058.
* D-Tagatose 6-phosphate <=> D-Tagatose 1,6-bisphosphate. D-Tagatose 6-phosphate + ATP <=> D-Tagatose 1,6-bisphosphate + ADP (R03236, EC 2.7.1.11). Catalysed by 6-phosphofructokinase 2: BSY15_1061.
* D-Tagatose 6-phosphate <=> D-Tagatose 1,6-bisphosphate. CTP + D-Tagatose 6-phosphate <=> CDP + D-Tagatose 1,6-bisphosphate (R03237, EC 2.7.1.11). Catalysed by 6-phosphofructokinase 2: BSY15_1061.
* D-Tagatose 6-phosphate <=> D-Tagatose 1,6-bisphosphate. UTP + D-Tagatose 6-phosphate <=> UDP + D-Tagatose 1,6-bisphosphate (R03238, EC 2.7.1.11). Catalysed by 6-phosphofructokinase 2: BSY15_1061.
* D-Tagatose 6-phosphate <=> D-Tagatose 1,6-bisphosphate. ITP + D-Tagatose 6-phosphate <=> IDP + D-Tagatose 1,6-bisphosphate (R03239, EC 2.7.1.11). Catalysed by 6-phosphofructokinase 2: BSY15_1061.
* alpha-D-Glucose <=> alpha-D-Glucose 6-phosphate. ATP + alpha-D-Glucose <=> ADP + alpha-D-Glucose 6-phosphate (R01786, EC 2.7.1.2). Catalysed by glucokinase: glk (BSY15_795).
* D-Glucose 1-phosphate <=> UDP-glucose. UTP + D-Glucose 1-phosphate <=> Diphosphate + UDP-glucose (R00289, EC 2.7.7.9). Catalysed by UTP--glucose-1-phosphate uridylyltransferase: galU (BSY15_420).
